Biotin metabolism in Listeria monocytogenes N53-1
Subsystem of Path2Models BMID000000142481, a genome-scale metabolic model of Listeria monocytogenes N53-1. It holds 10 reactions and 6 genes.
The model assigns no subsystems; reactions are grouped by the KEGG pathway of their KEGG reaction, so a group may be only a fragment of its pathway. Arrows are two-way because the pipeline did not curate directions.

1. Biotinyl-5'-AMP:apo-[carboxylase] ligase (AMP-forming), EC 6.3.4.10, 6.3.4.11, 6.3.4.15, 6.3.4.9
   H(+) + AMP + Holo-[carboxylase] <-> biotinyl-5'-AMP + Apo-[carboxylase]  (intracellular)
   Genes: BN419_2288

2. biotin:CoA ligase (AMP-forming), EC 6.2.1.11, 6.3.4.10, 6.3.4.11, 6.3.4.15, 6.3.4.9
   H(+) + ATP + biotin <-> diphosphate(3-) + biotinyl-5'-AMP  (intracellular)
   Genes: BN419_2288

3. 3-hydroxyglutaryl-[acp]-methyl-ester:NADP+ oxidoreductase, EC 1.1.1.100
   H(+) + NADPH + 3-Ketoglutaryl-[acp] methyl ester <-> NADP(+) + 3-Hydroxyglutaryl-[acp] methyl ester  (intracellular)
   Genes: BN419_1635 or BN419_2171

4. 3-hydroxyglutaryl-[acp]-methyl-ester hydro-lyase, EC 4.2.1.59
   H2O + Enoylglutaryl-[acp] methyl ester <-> 3-Hydroxyglutaryl-[acp] methyl ester  (intracellular)
   Genes: BN419_2997

5. glutaryl-[acp]-methyl-ester:NADP+ oxidoreductase, EC 1.3.1.10
   H(+) + NADPH + Enoylglutaryl-[acp] methyl ester <-> NADP(+) + Glutaryl-[acp] methyl ester  (intracellular)
   Genes: BN419_1177

6. glutaryl-[acp]-methyl-ester:malonyl-[acyl-carrier protein] C-acyltransferase (decarboxylating), EC 2.3.1.179, 2.3.1.41
   CO(2) + holo-[acyl-carrier protein] + 3-Ketopimeloyl-[acp] methyl ester <-> carboxyacetyl-[acyl-carrier protein] + Glutaryl-[acp] methyl ester  (intracellular)
   Genes: BN419_2655

7. malonyl-[acyl-carrier protein]-methyl-ester:malonyl-[acyl-carrier protein] C-acyltransferase, EC 2.3.1.179, 2.3.1.41
   CO(2) + holo-[acyl-carrier protein] + 3-Ketoglutaryl-[acp] methyl ester <-> carboxyacetyl-[acyl-carrier protein] + Malonyl-[acp] methyl ester  (intracellular)
   Genes: BN419_2655

8. 3-hydroxypimeloyl-[acp]-methyl-ester:NADP+ oxidoreductase, EC 1.1.1.100
   H(+) + NADPH + 3-Ketopimeloyl-[acp] methyl ester <-> NADP(+) + 3-Hydroxypimeloyl-[acp] methyl ester  (intracellular)
   Genes: BN419_1635 or BN419_2171

9. 3-hydroxypimeloyl-[acp]-methyl-ester hydro-lyase, EC 4.2.1.59
   H2O + Enoylpimeloyl-[acp] methyl ester <-> 3-Hydroxypimeloyl-[acp] methyl ester  (intracellular)
   Genes: BN419_2997

10. pimelyl-[acyl-carrier protein]-methyl-ester:NADP+ oxidoreductase, EC 1.3.1.10
   H(+) + NADPH + Enoylpimeloyl-[acp] methyl ester <-> Pimelyl-[acyl-carrier protein] methyl ester + NADP(+)  (intracellular)
   Genes: BN419_1177

Genes: BN419_2288, BN419_1635, BN419_2171, BN419_2997, BN419_1177, BN419_2655